filtered-Reactions.tbl (DriesClose/Validation-PaRMMoSaHN): UTP and CTP de novo biosynthesis
Organism: an organism or community that the file does not name
5 reactions and 3 genes.

reaction | equation | compartment | EC | gene rule | PMID
ATP:UMP phosphotransferase | H+ + ATP + UMP ⇌ ADP + UDP | cytosol | 2.7.4.22, 2.7.4.14, 2.7.4.5 | EABAIN_11180 | -
ATP:CMP phosphotransferase | H+ + ATP + CMP → ADP + CDP | cytosol | 2.7.4.22, 2.7.4.14, 2.7.4.5 | EABAIN_09220 or EABAIN_11180 | -
UTP:ammonia ligase(ADP-forming) | ATP + NH3 + UTP → Phosphate + 2 H+ + ADP + CTP | cytosol | 6.3.4.2 | EABAIN_02420 | -
UTP:L-glutamine amido-ligase (ADP-forming) | H2O + ATP + L-Glutamine + UTP → Phosphate + 2 H+ + ADP + L-Glutamate + CTP | cytosol | 6.3.4.2 | EABAIN_02420 | -
ATP:dCMP phosphotransferase | H+ + ATP + dCMP ⇌ ADP + dCDP | cytosol | 2.7.4.22, 2.7.4.14, 2.7.4.5 | EABAIN_09220 or EABAIN_11180 | -